Cardiolipin Biosynthesis CL(15:0/18:2(9Z,11Z)/19:0/20:0) (SMP0662439)

Organism: Rattus norvegicus
Category: Metabolite Pathway / Metabolic
Propagated by homology from SMP0221923

Description:
Cardiolipin (CL) is an important component of the inner mitochondrial membrane where it constitutes about 20% of the total lipid composition. It is essential for the optimal function of numerous enzymes that are involved in mitochondrial energy metabolism (Wikipedia). Cardiolipin biosynthesis occurs mainly in the mitochondria, but there also exists an alternative synthesis route for CDP-diacylglycerol that takes place in the endoplasmic reticulum. This second route may supplement this pathway. All membrane-localized enzymes are coloured dark green in the image. First, dihydroxyacetone phosphate (or glycerone phosphate) from glycolysis is used by the cytosolic enzyme glycerol-3-phosphate dehydrogenase [NAD(+)] to synthesize sn-glycerol 3-phosphate. Second, the mitochondrial outer membrane enzyme glycerol-3-phosphate acyltransferase esterifies an acyl-group to the sn-1 position of sn-glycerol 3-phosphate to form 1-acyl-sn-glycerol 3-phosphate (lysophosphatidic acid or LPA). Third, the enzyme 1-acyl-sn-glycerol-3-phosphate acyltransferase converts LPA into phosphatidic acid (PA or 1,2-diacyl-sn-glycerol 3-phosphate) by esterifying an acyl-group to the sn-2 position of the glycerol backbone. PA is then transferred to the inner mitochondrial membrane to continue cardiolipin synthesis. Fourth, magnesium-dependent phosphatidate cytidylyltransferase catalyzes the conversion of PA into CDP-diacylglycerol. Fifth, CDP-diacylglycerol--glycerol-3-phosphate 3-phosphatidyltransferase synthesizes phosphatidylglycerophosphate (PGP). Sixth, phosphatidylglycerophosphatase and protein-tyrosine phosphatase dephosphorylates PGP to form phosphatidylglycerol (PG). Last, cardiolipin synthase catalyzes the synthesis of cardiolipin by transferring a phosphatidyl group from a second CDP-diacylglycerol to PG. It requires a divalent metal cation cofactor.

References:
PMID 15057822, PMID 22673903, PMID 15489334, PMID 15632090